# Cardiolipin Biosynthesis CL(16:0/20:5(5Z,8Z,11Z,14Z,17Z)/16:0/22:5(4Z,7Z,10Z,13Z,16Z)) (SMP0207572)

Organism: Homo sapiens
Category: Metabolite Pathway / Metabolic

## Summary
Cardiolipin (CL) is an important component of the inner mitochondrial membrane where it constitutes about 20% of the total lipid composition. It is essential for the optimal function of numerous enzymes that are involved in mitochondrial energy metabolism (Wikipedia). Cardiolipin biosynthesis occurs mainly in the mitochondria, but there also exists an alternative synthesis route for CDP-diacylglycerol that takes place in the endoplasmic reticulum. This second route may supplement this pathway. All membrane-localized enzymes are coloured dark green in the image. First, dihydroxyacetone phosphate (or glycerone phosphate) from glycolysis is used by the cytosolic enzyme glycerol-3-phosphate dehydrogenase [NAD(+)] to synthesize sn-glycerol 3-phosphate. Second, the mitochondrial outer membrane enzyme glycerol-3-phosphate acyltransferase esterifies an acyl-group to the sn-1 position of sn-glycerol 3-phosphate to form 1-acyl-sn-glycerol 3-phosphate (lysophosphatidic acid or LPA). Third, the enzyme 1-acyl-sn-glycerol-3-phosphate acyltransferase converts LPA into phosphatidic acid (PA or 1,2-diacyl-sn-glycerol 3-phosphate) by esterifying an acyl-group to the sn-2 position of the glycerol backbone. PA is then transferred to the inner mitochondrial membrane to continue cardiolipin synthesis. Fourth, magnesium-dependent phosphatidate cytidylyltransferase catalyzes the conversion of PA into CDP-diacylglycerol. Fifth, CDP-diacylglycerol--glycerol-3-phosphate 3-phosphatidyltransferase synthesizes phosphatidylglycerophosphate (PGP). Sixth, phosphatidylglycerophosphatase and protein-tyrosine phosphatase dephosphorylates PGP to form phosphatidylglycerol (PG). Last, cardiolipin synthase catalyzes the synthesis of cardiolipin by transferring a phosphatidyl group from a second CDP-diacylglycerol to PG. It requires a divalent metal cation cofactor.

## Reactions among these elements
1. Dihydroxyacetone phosphate + NADH => Glycerol 3-phosphate + NAD; catalyst: Glycerol-3-phosphate dehydrogenase [NAD(+)], cytoplasmic (GPD1)
2. CDP-DG(16:0/20:5(5Z,8Z,11Z,14Z,17Z)) + Glycerol 3-phosphate => PGP(16:0/20:5(5Z,8Z,11Z,14Z,17Z)) + Cytidine monophosphate; catalyst: CDP-diacylglycerol--glycerol-3-phosphate 3-phosphatidyltransferase, mitochondrial
3. LysoPA(16:0/0:0) + Eicosapentaenoyl-CoA => Coenzyme A + PA(16:0/20:5(5Z,8Z,11Z,14Z,17Z)); catalyst: 1-Acyl-sn-glycerol-3-phosphate acyltransferase epsilon

## Proteins
Glycerol-3-phosphate dehydrogenase [NAD(+)], cytoplasmic (GPD1, P21695); 1-Acyl-sn-glycerol-3-phosphate acyltransferase epsilon (AGPAT5, Q9NUQ2); Phosphatidate cytidylyltransferase 2 (CDS2, O95674); CDP-diacylglycerol--glycerol-3-phosphate 3-phosphatidyltransferase, mitochondrial (PGS1, Q32NB8); Phosphatidylglycerophosphatase and protein-tyrosine phosphatase 1 (PTPMT1, Q8WUK0); Cardiolipin synthase (CRLS1, Q9UJA2); Glycerol-3-phosphate acyltransferase

## Genes in the diagram
GPAM

## Metabolites
CDP-DG(16:0/20:5(5Z,8Z,11Z,14Z,17Z)); CDP-DG(16:0/22:5(4Z,7Z,10Z,13Z,16Z)); Coenzyme A; Cytidine monophosphate; Cytidine triphosphate; Dihydroxyacetone phosphate; Eicosapentaenoyl-CoA; Glycerol 3-phosphate; Hydrogen Ion; LysoPA(16:0/0:0); NAD; NADH; PA(16:0/20:5(5Z,8Z,11Z,14Z,17Z)); PG(16:0/16:0); PGP(16:0/20:5(5Z,8Z,11Z,14Z,17Z)); Phosphate; Pyrophosphate; Water

## References
PMID 16678169, PMID 21173190, PMID 22409430, PMID 18238778, PMID 24549054, PMID 7772607, PMID 14702039, PMID 17974005